# RNA degradation - Candidatus Nitrosopumilus sp. SW
KEGG pathway niw03018
Organism: Candidatus Nitrosopumilus sp. SW (Prokaryotes > Archaea > Nitrososphaerota > Nitrosopumilus)
Genes are placed on KEGG's reference pathway by orthology. The organism may not use every step.
Class: Genetic Information Processing > Folding, sorting and degradation

## Genes
- Nisw_06070: RNA-binding protein [K07573]
- Nisw_02660: RNA-binding protein [K03679]
- Nisw_02650: exosome complex protein Rrp42 [K12589]
- Nisw_02655: exosome complex exonuclease Rrp41 [K11600]
- Nisw_03330: enolase [K01689; EC 4.2.1.11]
- Nisw_07740: DEAD/DEAH box helicase [K05592; EC 5.6.2.7]
- dnaK (Nisw_04460): molecular chaperone DnaK [K04043]
- Nisw_05045: thermosome subunit [K04077; EC 5.6.1.7]
- Nisw_06015: thermosome subunit [K04077; EC 5.6.1.7]
